Cardiolipin Biosynthesis CL(22:5(4Z,7Z,10Z,13Z,16Z)/18:4(6Z,9Z,12Z,15Z)/18:4(6Z,9Z,12Z,15Z)/18:0) (SMP0244721)

Organism: Homo sapiens
Category: Metabolite Pathway / Metabolic

Description:
Cardiolipin (CL) is an important component of the inner mitochondrial membrane where it constitutes about 20% of the total lipid composition. It is essential for the optimal function of numerous enzymes that are involved in mitochondrial energy metabolism (Wikipedia). Cardiolipin biosynthesis occurs mainly in the mitochondria, but there also exists an alternative synthesis route for CDP-diacylglycerol that takes place in the endoplasmic reticulum. This second route may supplement this pathway. All membrane-localized enzymes are coloured dark green in the image. First, dihydroxyacetone phosphate (or glycerone phosphate) from glycolysis is used by the cytosolic enzyme glycerol-3-phosphate dehydrogenase [NAD(+)] to synthesize sn-glycerol 3-phosphate. Second, the mitochondrial outer membrane enzyme glycerol-3-phosphate acyltransferase esterifies an acyl-group to the sn-1 position of sn-glycerol 3-phosphate to form 1-acyl-sn-glycerol 3-phosphate (lysophosphatidic acid or LPA). Third, the enzyme 1-acyl-sn-glycerol-3-phosphate acyltransferase converts LPA into phosphatidic acid (PA or 1,2-diacyl-sn-glycerol 3-phosphate) by esterifying an acyl-group to the sn-2 position of the glycerol backbone. PA is then transferred to the inner mitochondrial membrane to continue cardiolipin synthesis. Fourth, magnesium-dependent phosphatidate cytidylyltransferase catalyzes the conversion of PA into CDP-diacylglycerol. Fifth, CDP-diacylglycerol--glycerol-3-phosphate 3-phosphatidyltransferase synthesizes phosphatidylglycerophosphate (PGP). Sixth, phosphatidylglycerophosphatase and protein-tyrosine phosphatase dephosphorylates PGP to form phosphatidylglycerol (PG). Last, cardiolipin synthase catalyzes the synthesis of cardiolipin by transferring a phosphatidyl group from a second CDP-diacylglycerol to PG. It requires a divalent metal cation cofactor.

Proteins:
Glycerol-3-phosphate dehydrogenase [NAD(+)], cytoplasmic (GPD1, P21695); 1-Acyl-sn-glycerol-3-phosphate acyltransferase epsilon (AGPAT5, Q9NUQ2); Phosphatidate cytidylyltransferase 2 (CDS2, O95674); CDP-diacylglycerol--glycerol-3-phosphate 3-phosphatidyltransferase, mitochondrial (PGS1, Q32NB8); Phosphatidylglycerophosphatase and protein-tyrosine phosphatase 1 (PTPMT1, Q8WUK0); Cardiolipin synthase (CRLS1, Q9UJA2); Glycerol-3-phosphate acyltransferase

Genes in the diagram:
GPAM

Metabolites:
Coenzyme A; Cytidine monophosphate; Cytidine triphosphate; Dihydroxyacetone phosphate; Glycerol 3-phosphate; Hydrogen Ion; LysoPA(22:5(4Z,7Z,10Z,13Z,16Z)/0:0); NAD; NADH; Osbondoyl-CoA; PA(22:5(4Z,7Z,10Z,13Z,16Z)/18:4(6Z,9Z,12Z,15Z)); PG(16:0/16:0); Phosphate; Pyrophosphate; Stearidonoyl-CoA; Water

Reactions among these elements:
1. Dihydroxyacetone phosphate + NADH => Glycerol 3-phosphate + NAD; enzyme: Glycerol-3-phosphate dehydrogenase [NAD(+)], cytoplasmic (GPD1)
2. Osbondoyl-CoA + Glycerol 3-phosphate => Coenzyme A + LysoPA(22:5(4Z,7Z,10Z,13Z,16Z)/0:0); enzyme: Glycerol-3-phosphate acyltransferase (GPAM)

References:
PMID 16678169, PMID 21173190, PMID 22409430, PMID 18238778, PMID 24549054, PMID 7772607, PMID 14702039, PMID 17974005